A KEGG organism pathway
Organism: Staphylococcus aureus subsp. aureus ECT-R 2 (MSSA) (Prokaryotes > Bacteria > Bacilli > Staphylococcus)
Genes are placed on KEGG's reference pathway by orthology. The organism may not use every step.

Reaction sequence 1 (genes listed for only part of it)
Step 1: Pyruvate => (R)-2-Methylmalate. Reaction R07399. No gene is listed for this step.
Step 2: (R)-2-Methylmalate <=> 2-Methylmaleate. (R)-2-Methylmalate <=> 2-Methylmaleate + H2O (R03896, EC 4.2.1.35). Catalysed by 3-isopropylmalate/(R)-2-methylmalate dehydratase large subunit: leuC (ECTR2_1910); 3-isopropylmalate/(R)-2-methylmalate dehydratase small subunit: leuD (ECTR2_1911).
Step 3: 2-Methylmaleate <=> D-erythro-3-Methylmalate. 2-Methylmaleate + H2O <=> D-erythro-3-Methylmalate (R03898, EC 4.2.1.35). Catalysed by 3-isopropylmalate/(R)-2-methylmalate dehydratase large subunit: leuC; 3-isopropylmalate/(R)-2-methylmalate dehydratase small subunit: leuD.
Step 4: D-erythro-3-Methylmalate <=> 2-Oxobutanoate. 2-Oxobutanoate + CO2 + NADH + H+ <=> D-erythro-3-Methylmalate + NAD+ (R00994, EC 1.1.1.85). Catalysed by 3-isopropylmalate dehydrogenase: leuB (ECTR2_1909).

Further reactions
* Pyruvate => (S)-2-Acetolactate. (S)-2-Acetolactate + CO2 <=> 2 Pyruvate (R00226, EC 2.2.1.6). Catalysed by acetolactate synthase I/II/III large subunit: ilvB (ECTR2_1905), alsS (ECTR2_2068); acetolactate synthase I/III small subunit: ECTR2_1906.
* (S)-2-Acetolactate => (R)-Acetoin. (S)-2-Acetolactate <=> (R)-Acetoin + CO2 (R02948, EC 4.1.1.5). Catalysed by acetolactate decarboxylase: budA (ECTR2_2067), budA (ECTR2_2455).
* Itaconate <=> Itaconyl-CoA. ATP + Itaconate + CoA <=> ADP + Orthophosphate + Itaconyl-CoA (R02404, EC 6.2.1.5). Catalysed by succinyl-CoA synthetase alpha subunit: sucD (ECTR2_1102); succinyl-CoA synthetase beta subunit: sucC (ECTR2_1101).

The pathway described above: C5-Branched dibasic acid metabolism - Staphylococcus aureus subsp. aureus ECT-R 2 (MSSA)
KEGG pathway suc00660
Class: Metabolism > Carbohydrate metabolism
